AGORA2 Streptococcus pneumoniae SP14 BS292: Aminosugar metabolism
Organism: Streptococcus pneumoniae SP14 BS292
13 reactions and 18 genes.

1. N-Acetylneuraminate lyase, EC 4.1.3.3
   N-acetylneuraminate → N-acetyl-D-mannosamine + Pyruvate  (cytosol)
   Genes: CGSSP14BS292_RS21915 or CGSSP14BS292_RS17195

2. N-Acetyl-D-Mannosamine Kinase, EC 2.7.1.60
   N-acetyl-D-mannosamine + ATP → N-acetyl-D-mannosamine 6-phosphate(2-) + ADP + H+  (cytosol)
   Genes: CGSSP14BS292_RS21940 or CGSSP14BS292_RS17190 or CGSSP14BS292_RS18695

3. N-acetylmannosamine 6-phosphate epimerase, EC 5.1.3.9
   N-acetyl-D-mannosamine 6-phosphate(2-) ⇌ N-acetyl-D-glucosamine 6-phosphate(2-)  (cytosol)
   Genes: CGSSP14BS292_RS17240 or CGSSP14BS292_RS21910

4. N-Acetylglucosamine-6-Phosphate Deacetylase, EC 3.5.1.25
   N-acetyl-D-glucosamine 6-phosphate(2-) + H2O → Acetate + D-Glucosamine 6-phosphate  (cytosol)
   Genes: CGSSP14BS292_RS22480

5. Glucosamine-6-Phosphate Deaminase, EC 3.5.99.6
   D-Glucosamine 6-phosphate + H2O → D-Fructose 6-phosphate + Ammonium  (cytosol)
   Genes: CGSSP14BS292_RS16845

6. Glutamine-Fructose-6-Phosphate Transaminase, EC 2.6.1.16
   D-Fructose 6-phosphate + L-glutamine → D-Glucosamine 6-phosphate + L-glutamate  (cytosol)
   Genes: 497962.4.324.peg

7. Hexosaminidase, EC 3.2.1.52
   N,N-diacetylchitobiose + H2O ⇌ 2 N-acetyl-D-glucosamine  (cytosol)
   Genes: CGSSP14BS292_RS13015

8. CMP Sialic Acid Synthase, EC 2.7.7.43
   N-acetylneuraminate + CTP → CMP-N-acetyl-beta-neuraminate(2-) + Diphosphate  (cytosol)
   Genes: CGSSP14BS292_RS17005

9. UDP-N-Acetylglucosamine Diphosphorylase, EC 2.7.7.23
   N-Acetyl-D-glucosamine 1-phosphate + H+ + UTP → Diphosphate + UDP-N-acetyl-alpha-D-glucosamine(2-)  (cytosol)
   Genes: 497962.4.1538_5_4.peg

10. UDP-N-acetylglucosamine 2-epimerase, EC 5.1.3.14
   UDP-N-acetyl-alpha-D-glucosamine(2-) ⇌ UDP-N-acetyl-D-mannosamine  (cytosol)

11. beta-1,4-N-acetylmannosaminyltransferase, EC 2.4.1.187
   UDP-N-acetyl-D-mannosamine + Undecaprenyl diphospho N-acetyl-glucosamine ⇌ N-Acetyl-beta-D-mannosaminyl-1,4-N-acetyl-D- glucosaminyldiphosphoundecaprenol + H+ + UDP  (cytosol)

12. UDP-N-Acetylglucosamine 4-Epimerase, EC 5.1.3.7
   UDP-N-acetyl-alpha-D-glucosamine(2-) ⇌ UDP-N-acetyl-D-galactosamine(2-)  (cytosol)
   Genes: CGSSP14BS292_RS21195 or CGSSP14BS292_RS24205 or CGSSP14BS292_RS18145

13. UDP-N-acetylglucosamine 1-carboxyvinyltransferase (EC 2.5.1.7)
   Phosphoenolpyruvate + UDP-N-acetyl-alpha-D-glucosamine(2-) ⇌ phosphate + UDP-N-acetyl-3-O-(1-carboxyvinyl)-D-glucosamine  (cytosol)
   Genes: CGSSP14BS292_RS20530 or CGSSP14BS292_RS22590